Nitrotoluene degradation in Vibrio cholerae O1 str. 2010EL-1786
Subsystem of Path2Models BMID000000140810, a genome-scale metabolic model of Vibrio cholerae O1 str. 2010EL-1786. It holds 3 reactions and 3 genes.
The model assigns no subsystems; reactions are grouped by the KEGG pathway of their KEGG reaction, so a group may be only a fragment of its pathway. Arrows are two-way because the pipeline did not curate directions.

1. R08042 (MNXR17785_i), EC 1.-.-.-
   H2O + 2-hydroxylamino-4,6-dinitrotoluene + 2 NAD(+) <=> 2 H(+) + 2 NADH(2-) + 2,4,6-trinitrotoluene  (intracellular)
   Genes: Vch1786_I0223 or Vch1786_II0321 or Vch1786_II0682
   KEGG R08042

2. R08017 (MNXR17762_i), EC 1.-.-.-
   2 H(+) + 2 NADH(2-) + 2,4,6-trinitrotoluene <=> 4-hydroxylamino-2,6-dinitrotoluene + H2O + 2 NAD(+)  (intracellular)
   Genes: Vch1786_I0223 or Vch1786_II0321 or Vch1786_II0682
   KEGG R08017

3. R08014 (MNXR8970_i), EC 1.-.-.-, 1.7.1.-
   2 H(+) + 2,4,6-trinitrotoluene + 2 NADPH <=> 4-hydroxylamino-2,6-dinitrotoluene + H2O + 2 NADP(+)  (intracellular)
   Genes: Vch1786_I0223 or Vch1786_II0321 or Vch1786_II0682
   KEGG R08014

Genes: Vch1786_I0223, Vch1786_II0321, Vch1786_II0682